Pathway: Biosynthesis of siderophore group nonribosomal peptides - Serratia plymuthica 4Rx13
KEGG pathway srl01053
Organism: Serratia plymuthica 4Rx13 (Prokaryotes > Bacteria > Enterobacteria > Serratia)
Projected from a reference pathway through KEGG orthologs, so not all of it need apply to this organism.
Class: Metabolism > Metabolism of terpenoids and polyketides

## Reactions
Chorismate <=> Isochorismate (R01717, EC 5.4.4.2). Catalysed by isochorismate synthase: entC (SOD_c33420); menaquinone-specific isochorismate synthase: menF (SOD_c32000).
Isochorismate => (2S,3S)-2,3-Dihydro-2,3-dihydroxybenzoate. Isochorismate + H2O <=> (2S,3S)-2,3-Dihydro-2,3-dihydroxybenzoate + Pyruvate (R03037, EC 3.3.2.1). Catalysed by bifunctional isochorismate lyase / aryl carrier protein: entB (SOD_c33400).
(2S,3S)-2,3-Dihydro-2,3-dihydroxybenzoate => 2,3-Dihydroxybenzoate. (2S,3S)-2,3-Dihydro-2,3-dihydroxybenzoate + NAD+ <=> 2,3-Dihydroxybenzoate + NADH + H+ (R01505, EC 1.3.1.28). Catalysed by 2,3-dihydro-2,3-dihydroxybenzoate dehydrogenase: entA (SOD_c33390).
2,3-Dihydroxybenzoate => Enterochelin. 6 ATP + 3 2,3-Dihydroxybenzoate + 3 L-Serine <=> Enterochelin + 6 AMP + 6 Diphosphate (R07644, EC 6.3.2.14). Catalysed by bifunctional isochorismate lyase / aryl carrier protein: entB; enterobactin synthetase component D / holo-[acyl-carrier protein] synthase: SOD_c30480; 2,3-dihydroxybenzoate---[aryl-carrier protein] ligase: entE (SOD_c33410); L-serine---[L-seryl-carrier protein] ligase: dhbF1 (SOD_c08290), entF (SOD_c33480).
Isochorismate => Salicylate. Isochorismate <=> Salicylate + Pyruvate (R06602, EC 4.2.99.21). Catalysed by isochorismate pyruvate lyase: SOD_c34130.

## Other genes on the map
/: holo-[acyl-carrier protein] synthase [EC:6.3.2.14 2.7.8.7]
